One subsystem of Path2Models BMID000000140825, a genome-scale metabolic model of Selenomonas sputigena (strain ATCC 35185 / DSM 20758 / VPI D19B-28): 6 reactions and 3 genes.
The model assigns no subsystems; reactions are grouped by the KEGG pathway of their KEGG reaction, so a group may be only a fragment of its pathway. Arrows are two-way because the pipeline did not curate directions.

reaction | equation | compartment | EC | gene rule | PMID
Glutaconyl-1-CoA carboxy-lyase | H(+) + trans-glutaconyl-CoA <-> CO(2) + crotonoyl-CoA(4-) | intracellular | 1.3.8.6, 4.1.1.70 | MetaCyc_GCBU_1640_MONOMER | -
4-Oxalocrotonate carboxy-lyase | H(+) + (3E)-2-oxohex-3-enedioate <-> CO(2) + 2-Hydroxy-2,4-pentadienoate | intracellular | 4.1.1.77 | - | -
4-Hydroxybenzoyl-CoA hydrolase | H2O + 4-hydroxybenzoyl-CoA(4-) <-> H(+) + CoA + 4-hydroxybenzoate | intracellular | 3.1.2.23 | MetaCyc_GCBU_1675_MONOMER | -
4-hydroxy-2-oxopentanoate pyruvate-lyase (acetaldehyde-forming) | pyruvate + acetaldehyde <-> 4-hydroxy-2-oxopentanoate | intracellular | 4.1.3.39 | Selsp_0535 | -
2-Hydroxymuconate semialdehyde:NAD+ 6-oxidoreductase | 2-Hydroxymuconate semialdehyde + H2O + NAD(+) <-> H(+) + NADH(2-) + (3E)-2-oxohex-3-enedioate | intracellular | 1.2.1.-, 1.2.1.32, 1.2.1.85 | - | -
acetaldehyde:NAD+ oxidoreductase (CoA-acetylating) | H(+) + NADH(2-) + acetyl-CoA(4-) <-> CoA + acetaldehyde + NAD(+) | intracellular | 1.2.1.10 | - | -

Genes: Selsp_0535, MetaCyc_GCBU_1640_MONOMER, MetaCyc_GCBU_1675_MONOMER

Subsystem: Benzoate degradation